# Thiamine metabolism - Streptococcus agalactiae A909 (serotype Ia)
KEGG pathway sak00730
Organism: Streptococcus agalactiae A909 (serotype Ia) (Prokaryotes > Bacteria > Bacilli > Streptococcus)
The steps and any description are KEGG's general ones. This genome's genes are matched to them by orthology.
Class: Metabolism > Metabolism of cofactors and vitamins

[Thiamine salvage pathway, HMP/HET => TMP (module M00899, complete in this genome)]
Step 1: 5-(2-Hydroxyethyl)-4-methylthiazole => 4-Methyl-5-(2-phosphooxyethyl)thiazole. ATP + 5-(2-Hydroxyethyl)-4-methylthiazole <=> ADP + 4-Methyl-5-(2-phosphooxyethyl)thiazole (R04448, EC 2.7.1.50). Catalysed by hydroxyethylthiazole kinase: thiM (SAK_0964).
Step 2: New starting compound: 4-Amino-5-hydroxymethyl-2-methylpyrimidine => 4-Amino-2-methyl-5-(phosphooxymethyl)pyrimidine. ATP + 4-Amino-5-hydroxymethyl-2-methylpyrimidine <=> ADP + 4-Amino-2-methyl-5-(phosphooxymethyl)pyrimidine (R03471, EC 2.7.1.49). Catalysed by hydroxymethylpyrimidine/phosphomethylpyrimidine kinase: thiD (SAK_0963).
Step 3: 4-Amino-2-methyl-5-(phosphooxymethyl)pyrimidine => 4-Amino-5-hydroxymethyl-2-methylpyrimidine diphosphate. ATP + 4-Amino-2-methyl-5-(phosphooxymethyl)pyrimidine <=> ADP + 4-Amino-5-hydroxymethyl-2-methylpyrimidine diphosphate (R04509, EC 2.7.4.7). Catalysed by hydroxymethylpyrimidine/phosphomethylpyrimidine kinase: thiD.
Step 4: 4-Amino-5-hydroxymethyl-2-methylpyrimidine diphosphate + 4-Methyl-5-(2-phosphooxyethyl)thiazole => Thiamin monophosphate. 4-Amino-5-hydroxymethyl-2-methylpyrimidine diphosphate + 4-Methyl-5-(2-phosphooxyethyl)thiazole <=> Diphosphate + Thiamin monophosphate (R03223, EC 2.5.1.3). Catalysed by thiamine-phosphate pyrophosphorylase: thiE (SAK_0965).

[Further reactions]
* Adenylyl-[sulfur-carrier protein] => Thiocarboxy-[sulfur-carrier protein]. [Enzyme]-S-sulfanylcysteine + Adenylyl-[sulfur-carrier protein] + Reduced acceptor <=> AMP + Thiocarboxy-[sulfur-carrier protein] + [Enzyme]-cysteine + Acceptor (R07461, EC 2.8.1.4). Catalysed by tRNA uracil 4-sulfurtransferase: thiI (SAK_1405).
* 4-Amino-5-hydroxymethyl-2-methylpyrimidine diphosphate + 2-(2-Carboxy-4-methylthiazol-5-yl)ethyl phosphate => Thiamin monophosphate. 4-Amino-5-hydroxymethyl-2-methylpyrimidine diphosphate + 2-(2-Carboxy-4-methylthiazol-5-yl)ethyl phosphate <=> Thiamin monophosphate + Diphosphate + CO2 (R10712, EC 2.5.1.3). Catalysed by thiamine-phosphate pyrophosphorylase: thiE.
* Thiamin monophosphate => Thiamine. Thiamin monophosphate + H2O <=> Thiamine + Orthophosphate (R02135, EC 3.1.3.100). Catalysed by ribosome biogenesis GTPase / thiamine phosphate phosphatase: SAK_1799.
* Thiamine => Thiamin diphosphate. ATP + Thiamine <=> AMP + Thiamin diphosphate (R00619, EC 2.7.6.2). Catalysed by thiamine pyrophosphokinase: SAK_1797.
* Thiamin diphosphate => Thiamin monophosphate. Thiamin diphosphate + H2O <=> Thiamin monophosphate + Orthophosphate (R00615, EC 3.6.1.-). Catalysed by ribosome biogenesis GTPase / thiamine phosphate phosphatase: SAK_1799.
* Thiamin diphosphate => Thiamin triphosphate. Thiamin diphosphate + ADP <=> Thiamin triphosphate + AMP (R11319, EC 2.7.4.3). Catalysed by adenylate kinase: adk (SAK_0112).
* Thiamine => 4-Amino-5-hydroxymethyl-2-methylpyrimidine + 5-(2-Hydroxyethyl)-4-methylthiazole. Thiamine + H2O <=> 4-Amino-5-hydroxymethyl-2-methylpyrimidine + 5-(2-Hydroxyethyl)-4-methylthiazole + H+ (R02133, EC 3.5.99.2). Catalysed by thiaminase (transcriptional activator TenA): SAK_0962.
* 4-Amino-5-aminomethyl-2-methylpyrimidine => 4-Amino-5-hydroxymethyl-2-methylpyrimidine. 4-Amino-5-aminomethyl-2-methylpyrimidine + H2O <=> 4-Amino-5-hydroxymethyl-2-methylpyrimidine + Ammonia (R09993, EC 3.5.99.2). Catalysed by thiaminase (transcriptional activator TenA): SAK_0962.
* [Enzyme]-cysteine + L-Cysteine => [Enzyme]-S-sulfanylcysteine. [Enzyme]-cysteine + L-Cysteine <=> [Enzyme]-S-sulfanylcysteine + L-Alanine (R07460, EC 2.8.1.7). Catalysed by cysteine desulfurase: SAK_1183, SAK_1406.

[Modules complete in this genome]
* Thiamine salvage pathway, HMP/HET => TMP (M00899)
